One subsystem of blankName (saracardoso/Metabolic_Models), a genome-scale metabolic model of Homo sapiens: 55 reactions and 11 genes.

reaction | equation | compartment | EC | gene rule | PMID
MAR02942 | AMP + lauroyl-CoA + PPi -> ATP + CoA + lauric acid | endoplasmic reticulum | 6.2.1.3 | ACSL4 or ACSBG1 or ACSL3 or ACSBG2 or SLC27A2 or ACSL1 or ACSL6 or ACSL5 or MEIKIN | - Closed in the default model.
MAR02943 | AMP + PPi + tridecanoyl-CoA -> ATP + CoA + tridecylic acid | endoplasmic reticulum | 6.2.1.3 | ACSL4 or ACSBG1 or ACSL3 or ACSBG2 or SLC27A2 or ACSL1 or ACSL6 or ACSL5 or MEIKIN | - Closed in the default model.
MAR02944 | AMP + myristoyl-CoA + PPi -> ATP + CoA + myristic acid | endoplasmic reticulum | 6.2.1.3 | ACSL4 or ACSBG1 or ACSL3 or ACSBG2 or SLC27A2 or ACSL1 or ACSL6 or ACSL5 or MEIKIN | - Closed in the default model.
MAR02945 | 5-tetradecenoyl-CoA + AMP + PPi -> ATP + CoA + physeteric acid | endoplasmic reticulum | 6.2.1.3 | ACSL4 or ACSBG1 or ACSL3 or ACSBG2 or SLC27A2 or ACSL1 or ACSL6 or ACSL5 or MEIKIN | - Closed in the default model.
MAR02946 | (9E)-tetradecenoic acid + ATP + CoA -> (9E)-tetradecenoyl-CoA + AMP + PPi | endoplasmic reticulum | 6.2.1.3 | ACSL4 or ACSBG1 or ACSL3 or ACSBG2 or SLC27A2 or ACSL1 or ACSL6 or ACSL5 or MEIKIN | - Closed in the default model.
MAR02947 | (7Z)-tetradecenoic acid + ATP + CoA -> (7Z)-tetradecenoyl-CoA + AMP + PPi | endoplasmic reticulum | 6.2.1.3 | ACSL4 or ACSBG1 or ACSL3 or ACSBG2 or SLC27A2 or ACSL1 or ACSL6 or ACSL5 or MEIKIN | - Closed in the default model.
MAR02948 | AMP + pentadecanoyl-CoA + PPi -> ATP + CoA + pentadecylic acid | endoplasmic reticulum | 6.2.1.3 | ACSL4 or ACSBG1 or ACSL3 or ACSBG2 or SLC27A2 or ACSL1 or ACSL6 or ACSL5 or MEIKIN | - Closed in the default model.
MAR02949 | AMP + palmitoyl-CoA + PPi -> ATP + CoA + palmitate | endoplasmic reticulum | 6.2.1.3 | ACSL4 or ACSBG1 or ACSL3 or ACSBG2 or SLC27A2 or ACSL1 or ACSL6 or ACSL5 or MEIKIN | 8584017, 10548543, 17379924, 17681178, 10548543 Closed in the default model.
MAR02951 | 7-hexadecenoyl-CoA + AMP + PPi -> 7-palmitoleic acid + ATP + CoA | endoplasmic reticulum | 6.2.1.3 | ACSL4 or ACSBG1 or ACSL3 or ACSBG2 or SLC27A2 or ACSL1 or ACSL6 or ACSL5 or MEIKIN | - Closed in the default model.
MAR02952 | AMP + palmitoleoyl-CoA + PPi <-> ATP + CoA + palmitolate | endoplasmic reticulum | 6.2.1.3 | ACSL4 or ACSBG1 or ACSL3 or ACSBG2 or SLC27A2 or ACSL1 or ACSL6 or ACSL5 or MEIKIN | 8584017, 9784915, 10479480
MAR02954 | AMP + heptadecanoyl-CoA + PPi -> ATP + CoA + margaric acid | endoplasmic reticulum | 6.2.1.3 | ACSL4 or ACSBG1 or ACSL3 or ACSBG2 or SLC27A2 or ACSL1 or ACSL6 or ACSL5 or MEIKIN | - Closed in the default model.
MAR02955 | (10Z)-heptadecenoic acid + ATP + CoA -> (10Z)-heptadecenoyl-CoA + AMP + PPi | endoplasmic reticulum | 6.2.1.3 | ACSL4 or ACSBG1 or ACSL3 or ACSBG2 or SLC27A2 or ACSL1 or ACSL6 or ACSL5 or MEIKIN | - Closed in the default model.
MAR02956 | 9-heptadecenoyl-CoA + AMP + PPi -> 9-heptadecylenic acid + ATP + CoA | endoplasmic reticulum | 6.2.1.3 | ACSL4 or ACSBG1 or ACSL3 or ACSBG2 or SLC27A2 or ACSL1 or ACSL6 or ACSL5 or MEIKIN | - Closed in the default model.
MAR02957 | AMP + PPi + stearoyl-CoA -> ATP + CoA + stearate | endoplasmic reticulum | 6.2.1.3 | ACSL4 or ACSBG1 or ACOT2 or ACSL3 or ACSBG2 or SLC27A2 or ACSL1 or ACSL6 or ACOT4 or ACSL5 or MEIKIN | 8584017 Closed in the default model.
MAR02959 | ATP + CoA + oleate -> AMP + oleoyl-CoA + PPi | endoplasmic reticulum | 6.2.1.3 | ACSL4 or ACSBG1 or ACSL3 or ACSBG2 or SLC27A2 or ACSL1 or ACSL6 or ACSL5 or MEIKIN | 8584017 Closed in the default model.
MAR02961 | (9E)-octadecenoyl-CoA + AMP + PPi -> ATP + CoA + elaidate | endoplasmic reticulum | 6.2.1.3 | ACSL4 or ACSBG1 or ACSL3 or ACSBG2 or SLC27A2 or ACSL1 or ACSL6 or ACSL5 or MEIKIN | - Closed in the default model.
MAR02962 | (13Z)-octadecenoic acid + ATP + CoA -> (13Z)-octadecenoyl-CoA + AMP + PPi | endoplasmic reticulum | 6.2.1.3 | ACSL4 or ACSBG1 or ACSL3 or ACSBG2 or SLC27A2 or ACSL1 or ACSL6 or ACSL5 or MEIKIN | - Closed in the default model.
MAR02963 | AMP + cis-vaccenoyl-CoA + PPi -> ATP + cis-vaccenic acid + CoA | endoplasmic reticulum | 6.2.1.3 | ACSL4 or ACSBG1 or ACSL3 or ACSBG2 or SLC27A2 or ACSL1 or ACSL6 or ACSL5 or MEIKIN | - Closed in the default model.
MAR02964 | (6Z,9Z)-octadecadienoic acid + ATP + CoA -> (6Z,9Z)-octadecadienoyl-CoA + AMP + PPi | endoplasmic reticulum | 6.2.1.3 | ACSL4 or ACSBG1 or ACSL3 or ACSBG2 or SLC27A2 or ACSL1 or ACSL6 or ACSL5 or MEIKIN | - Closed in the default model.
MAR02965 | AMP + nonadecanoyl-CoA + PPi -> ATP + CoA + nonadecylic acid | endoplasmic reticulum | 6.2.1.3 | ACSL4 or ACSBG1 or ACSL3 or ACSBG2 or SLC27A2 or ACSL1 or ACSL6 or ACSL5 or MEIKIN | - Closed in the default model.
MAR02966 | AMP + eicosanoyl-CoA + PPi -> ATP + CoA + eicosanoate | endoplasmic reticulum | 6.2.1.3 | ACSL4 or ACSBG1 or ACSL3 or ACSBG2 or SLC27A2 or ACSL1 or ACSL6 or ACSL5 or MEIKIN | - Closed in the default model.
MAR02967 | (11Z)-eicosenoyl-CoA + AMP + PPi -> ATP + cis-gondoic acid + CoA | endoplasmic reticulum | 6.2.1.3 | ACSL4 or ACSBG1 or ACSL3 or ACSBG2 or SLC27A2 or ACSL1 or ACSL6 or ACSL5 or MEIKIN | - Closed in the default model.
MAR02968 | (13Z)-eicosenoic acid + ATP + CoA -> (13Z)-eicosenoyl-CoA + AMP + PPi | endoplasmic reticulum | 6.2.1.3 | ACSL4 or ACSBG1 or ACSL3 or ACSBG2 or SLC27A2 or ACSL1 or ACSL6 or ACSL5 or MEIKIN | - Closed in the default model.
MAR02969 | 9-eicosenoic acid + ATP + CoA -> 9-eicosenoyl-CoA + AMP + PPi | endoplasmic reticulum | 6.2.1.3 | ACSL4 or ACSBG1 or ACSL3 or ACSBG2 or SLC27A2 or ACSL1 or ACSL6 or ACSL5 or MEIKIN | - Closed in the default model.
MAR02970 | (8Z,11Z)-eicosadienoyl-CoA + AMP + PPi -> 8,11-eicosadienoic acid + ATP + CoA | endoplasmic reticulum | 6.2.1.3 | ACSL4 or ACSBG1 or ACSL3 or ACSBG2 or SLC27A2 or ACSL1 or ACSL6 or ACSL5 or MEIKIN | - Closed in the default model.
MAR02971 | (5Z,8Z,11Z)-eicosatrienoyl-CoA + AMP + PPi -> ATP + CoA + mead acid | endoplasmic reticulum | 6.2.1.3 | ACSL4 or ACSBG1 or ACSL3 or ACSBG2 or SLC27A2 or ACSL1 or ACSL6 or ACSL5 or MEIKIN | - Closed in the default model.
MAR02972 | AMP + heneicosanoyl-CoA + PPi -> ATP + CoA + henicosanoic acid | endoplasmic reticulum | 6.2.1.3 | ACSL4 or ACSBG1 or ACSL3 or ACSBG2 or SLC27A2 or ACSL1 or ACSL6 or ACSL5 or MEIKIN | - Closed in the default model.
MAR02973 | AMP + docosanoyl-CoA + PPi -> ATP + behenic acid + CoA | endoplasmic reticulum | 6.2.1.3 | ACSL4 or ACSBG1 or ACSL3 or ACSBG2 or SLC27A2 or ACSL1 or ACSL6 or ACSL5 or MEIKIN | - Closed in the default model.
MAR02974 | (13Z)-docosenoyl-CoA + AMP + PPi -> ATP + cis-erucic acid + CoA | endoplasmic reticulum | 6.2.1.3 | ACSL4 or ACSBG1 or ACSL3 or ACSBG2 or SLC27A2 or ACSL1 or ACSL6 or ACSL5 or MEIKIN | - Closed in the default model.
MAR02975 | (11Z)-docosenoyl-CoA + AMP + PPi -> ATP + cis-cetoleic acid + CoA | endoplasmic reticulum | 6.2.1.3 | ACSL4 or ACSBG1 or ACSL3 or ACSBG2 or SLC27A2 or ACSL1 or ACSL6 or ACSL5 or MEIKIN | - Closed in the default model.
MAR02976 | AMP + PPi + tricosanoyl-CoA -> ATP + CoA + tricosanoic acid | endoplasmic reticulum | 6.2.1.3 | ACSL4 or ACSBG1 or ACSL3 or ACSBG2 or SLC27A2 or ACSL1 or ACSL6 or ACSL5 or MEIKIN | - Closed in the default model.
MAR02977 | AMP + PPi + tetracosanoyl-CoA -> ATP + CoA + lignocerate | endoplasmic reticulum | 6.2.1.3 | ACSL4 or ACSBG1 or ACSL3 or ACSBG2 or SLC27A2 or ACSL1 or ACSL6 or ACSL5 or MEIKIN | - Closed in the default model.
MAR02978 | (15Z)-tetracosenoyl-CoA + AMP + PPi -> ATP + CoA + nervonic acid | endoplasmic reticulum | 6.2.1.3 | ACSL4 or ACSBG1 or ACSL3 or ACSBG2 or SLC27A2 or ACSL1 or ACSL6 or ACSL5 or MEIKIN | - Closed in the default model.
MAR02979 | AMP + hexacosanoyl-CoA + PPi -> ATP + cerotic acid + CoA | endoplasmic reticulum | 6.2.1.3 | ACSL4 or ACSBG1 or ACSL3 or ACSBG2 or SLC27A2 or ACSL1 or ACSL6 or ACSL5 or MEIKIN | - Closed in the default model.
MAR02980 | AMP + hexacosenoyl-CoA + PPi -> ATP + CoA + ximenic acid | endoplasmic reticulum | 6.2.1.3 | ACSL4 or ACSBG1 or ACSL3 or ACSBG2 or SLC27A2 or ACSL1 or ACSL6 or ACSL5 or MEIKIN | - Closed in the default model.
MAR02981 | AMP + linolenoyl-CoA + PPi -> ATP + CoA + linolenate | endoplasmic reticulum | 6.2.1.3 | ACSL4 or ACSBG1 or ACSL3 or ACSBG2 or SLC27A2 or ACSL1 or ACSL6 or ACSL5 or MEIKIN | - Closed in the default model.
MAR02982 | (6Z,9Z,12Z,15Z)-octadecatetraenoyl-CoA + AMP + PPi <-> ATP + CoA + stearidonic acid | endoplasmic reticulum | 6.2.1.3 | ACSL4 or ACSBG1 or ACSL3 or ACSBG2 or SLC27A2 or ACSL1 or ACSL6 or ACSL5 or MEIKIN | -
MAR02983 | (8Z,11Z,14Z,17Z)-eicosatetraenoyl-CoA + AMP + PPi -> ATP + CoA + omega-3-arachidonic acid | endoplasmic reticulum | 6.2.1.3 | ACSL4 or ACSBG1 or ACSL3 or ACSBG2 or SLC27A2 or ACSL1 or ACSL6 or ACSL5 or MEIKIN | - Closed in the default model.
MAR02984 | (5Z,8Z,11Z,14Z,17Z)-eicosapentaenoyl-CoA + AMP + PPi <-> ATP + CoA + EPA | endoplasmic reticulum | 6.2.1.3 | ACSL4 or ACSBG1 or ACSL3 or ACSBG2 or SLC27A2 or ACSL1 or ACSL6 or ACSL5 or MEIKIN | 10479480, 9784915, 10479480, 9784915
MAR02985 | (7Z,10Z,13Z,16Z,19Z)-docosapentaenoyl-CoA + AMP + PPi -> ATP + CoA + DPA | endoplasmic reticulum | 6.2.1.3 | ACSL4 or ACSBG1 or ACSL3 or ACSBG2 or SLC27A2 or ACSL1 or ACSL6 or ACSL5 or MEIKIN | - Closed in the default model.
MAR02986 | (9Z,12Z,15Z,18Z,21Z)-TPA + ATP + CoA -> (9Z,12Z,15Z,18Z,21Z)-tetracosapentaenoyl-CoA + AMP + PPi | endoplasmic reticulum | 6.2.1.3 | ACSL4 or ACSBG1 or ACSL3 or ACSBG2 or SLC27A2 or ACSL1 or ACSL6 or ACSL5 or MEIKIN | - Closed in the default model.
MAR02987 | (6Z,9Z,12Z,15Z,18Z,21Z)-THA + ATP + CoA -> (6Z,9Z,12Z,15Z,18Z,21Z)-tetracosahexaenoyl-CoA + AMP + PPi | endoplasmic reticulum | 6.2.1.3 | ACSL4 or ACSBG1 or ACSL3 or ACSBG2 or SLC27A2 or ACSL1 or ACSL6 or ACSL5 or MEIKIN | 9784915, 9784915 Closed in the default model.
MAR02988 | (4Z,7Z,10Z,13Z,16Z,19Z)-docosahexaenoyl-CoA + AMP + PPi -> ATP + CoA + DHA | endoplasmic reticulum | 6.2.1.3 | ACSL4 or ACSBG1 or ACSL3 or ACSBG2 or SLC27A2 or ACSL1 or ACSL6 or ACSL5 or MEIKIN | - Closed in the default model.
MAR02989 | (11Z,14Z,17Z)-eicosatrienoic acid + ATP + CoA -> (11Z,14Z,17Z)-eicosatrienoyl-CoA + AMP + PPi | endoplasmic reticulum | 6.2.1.3 | ACSL4 or ACSBG1 or ACSL3 or ACSBG2 or SLC27A2 or ACSL1 or ACSL6 or ACSL5 or MEIKIN | - Closed in the default model.
MAR02990 | 13,16,19-docosatrienoic acid + ATP + CoA -> 13,16,19-docosatrienoyl-CoA + AMP + PPi | endoplasmic reticulum | 6.2.1.3 | ACSL4 or ACSBG1 or ACSL3 or ACSBG2 or SLC27A2 or ACSL1 or ACSL6 or ACSL5 or MEIKIN | - Closed in the default model.
MAR02991 | AMP + linoleoyl-CoA + PPi -> ATP + CoA + linoleate | endoplasmic reticulum | 6.2.1.3 | ACSL4 or ACSBG1 or ACSL3 or ACSBG2 or SLC27A2 or ACSL1 or ACSL6 or ACSL5 or MEIKIN | 8584017 Closed in the default model.
MAR02992 | AMP + gamma-linolenoyl-CoA + PPi -> ATP + CoA + gamma-linolenate | endoplasmic reticulum | 6.2.1.3 | ACSL4 or ACSBG1 or ACSL3 or ACSBG2 or SLC27A2 or ACSL1 or ACSL6 or ACSL5 or MEIKIN | 8584017 Closed in the default model.
MAR02994 | AMP + dihomo-gamma-linolenoyl-CoA + PPi -> ATP + CoA + dihomo-gamma-linolenate | endoplasmic reticulum | 6.2.1.3 | ACSL4 or ACSBG1 or ACSL3 or ACSBG2 or SLC27A2 or ACSL1 or ACSL6 or ACSL5 or MEIKIN | - Closed in the default model.
MAR02996 | AMP + arachidonyl-CoA + PPi -> arachidonate + ATP + CoA | endoplasmic reticulum | 6.2.1.3 | ACSL4 or ACSBG1 or ACSL3 or ACSBG2 or SLC27A2 or ACSL1 or ACSL6 or ACSL5 or MEIKIN | 8584017, 12525535, 11889465 Closed in the default model.
MAR02998 | (7Z,10Z,13Z,16Z)-docosatetraenoyl-CoA + AMP + PPi -> adrenic acid + ATP + CoA | endoplasmic reticulum | 6.2.1.3 | ACSL4 or ACSBG1 or ACSL3 or ACSBG2 or SLC27A2 or ACSL1 or ACSL6 or ACSL5 or MEIKIN | - Closed in the default model.
MAR02999 | (9Z,12Z,15Z,18Z)-TTA + ATP + CoA -> (9Z,12Z,15Z,18Z)-tetracosatetraenoyl-CoA + AMP + PPi | endoplasmic reticulum | 6.2.1.3 | ACSL4 or ACSBG1 or ACSL3 or ACSBG2 or SLC27A2 or ACSL1 or ACSL6 or ACSL5 or MEIKIN | - Closed in the default model.
MAR03000 | (6Z,9Z,12Z,15Z,18Z)-TPA + ATP + CoA -> (6Z,9Z,12Z,15Z,18Z)-tetracosapentaenoyl-CoA + AMP + PPi | endoplasmic reticulum | 6.2.1.3 | ACSL4 or ACSBG1 or ACSL3 or ACSBG2 or SLC27A2 or ACSL1 or ACSL6 or ACSL5 or MEIKIN | 10479480, 9784915, 10479480, 9784915 Closed in the default model.
MAR03001 | (4Z,7Z,10Z,13Z,16Z)-DPA + ATP + CoA -> (4Z,7Z,10Z,13Z,16Z)-docosapentaenoyl-CoA + AMP + PPi | endoplasmic reticulum | 6.2.1.3 | ACSL4 or ACSBG1 or ACSL3 or ACSBG2 or SLC27A2 or ACSL1 or ACSL6 or ACSL5 or MEIKIN | - Closed in the default model.
MAR03002 | (11Z,14Z)-eicosadienoic acid + ATP + CoA -> (11Z,14Z)-eicosadienoyl-CoA + AMP + PPi | endoplasmic reticulum | 6.2.1.3 | ACSL4 or ACSBG1 or ACSL3 or ACSBG2 or SLC27A2 or ACSL1 or ACSL6 or ACSL5 or MEIKIN | - Closed in the default model.
MAR03003 | (13Z,16Z)-docosadienoic acid + ATP + CoA -> (13Z,16Z)-docosadienoyl-CoA + AMP + PPi | endoplasmic reticulum | 6.2.1.3 | ACSL4 or ACSBG1 or ACSL3 or ACSBG2 or SLC27A2 or ACSL1 or ACSL6 or ACSL5 or MEIKIN | - Closed in the default model.

Subsystem: Fatty acid activation (endoplasmic reticular)